Pyrimidine metabolism in an organism or community that the file does not name
Subsystem of SRR9222152.asm1 (Gibbons-Lab/2021_microbiome_course_data), a genome-scale metabolic model of an organism or community that the file does not name. It holds 21 reactions and 7 genes.
The model file names no subsystems; reactions are grouped by the subsystem or pathway that their identifiers have in BiGG, VMH, KEGG or MetaCyc, so a group may be only a fragment of its pathway.

1. DATP:uridine 5'-phosphotransferase, EC 2.7.1.48
   DATP + Uridine => DADP + H+ + UMP  (cytosol)
   Genes: k141_1624_44

2. DCMP deaminase, EC 3.5.4.12
   DCMP + H2O + H+ => DUMP + Ammonium  (cytosol)
   Genes: k141_1597_66

3. DGTP:uridine 5'-phosphotransferase, EC 2.7.1.48
   DGTP + Uridine => DGDP + H+ + UMP  (cytosol)
   Genes: k141_1624_44

4. Dihydropyrimidinase, EC 3.5.2.2
   5,6-dihydrouracil + H2O => N-Carbamoyl-beta-alanine + H+  (cytosol)
   Genes: k141_1675_59

5. Beta-ureidopropionase, EC 3.5.1.6
   N-Carbamoyl-beta-alanine + H2O + 2 H+ => Beta-Alanine + CO2 + Ammonium  (cytosol)
   Genes: k141_2112_57

6. DTTP:uridine 5'-phosphotransferase, EC 2.7.1.48
   DTTP + Uridine => DTDP + H+ + UMP  (cytosol)
   Genes: k141_1624_44

7. Pyrimidine-nucleoside phosphorylase (cytosine), EC 2.4.2.2
   Cytosine + Alpha-D-Ribose 1-phosphate <=> Cytidine + Phosphate  (cytosol)

8. DATP:cytidine 5'-phosphotransferase, EC 2.7.1.48
   Cytidine + DATP => CMP + DADP + H+  (cytosol)
   Genes: k141_1624_44

9. DCTP:cytidine 5'-phosphotransferase, EC 2.7.1.48
   Cytidine + DCTP => CMP + DCDP + H+  (cytosol)
   Genes: k141_1624_44

10. DGTP:cytidine 5'-phosphotransferase, EC 2.7.1.48
   Cytidine + DGTP => CMP + DGDP + H+  (cytosol)
   Genes: k141_1624_44

11. DTTP:cytidine 5'-phosphotransferase, EC 2.7.1.48
   Cytidine + DTTP => CMP + DTDP + H+  (cytosol)
   Genes: k141_1624_44

12. DUTP:cytidine 5'-phosphotransferase, EC 2.7.1.48
   Cytidine + DUTP <=> CMP + DUDP + H+  (cytosol)
   Genes: k141_1624_44

13. ITP:cytidine 5'-phosphotransferase, EC 2.7.1.48
   Cytidine + ITP => CMP + H+ + IDP  (cytosol)
   Genes: k141_1624_44 or k141_1866_85

14. Pyruvate kinase(5), EC 2.7.1.40
   H+ + IDP + Phosphoenolpyruvate => ITP + Pyruvate  (cytosol)
   Genes: k141_1896_7

15. Uridine kinase (ITP:Uridine), EC 2.7.1.48
   ITP + Uridine => H+ + IDP + UMP  (cytosol)
   Genes: k141_1624_44 or k141_1866_85

16. UTP:cytidine 5'-phosphotransferase, EC 2.7.1.48
   Cytidine + UTP => CMP + H+ + UDP  (cytosol)
   Genes: k141_1624_44

17. RNTR3_2
   CTP + Reduced FMN => DCTP + FMN C17H19N4O9P + H2O  (cytosol)
   Genes: k141_1034_14

18. DCTP:uridine 5'-phosphotransferase, EC 2.7.1.48
   DCTP + Uridine => DCDP + H+ + UMP  (cytosol)
   Genes: k141_1624_44

19. RNTR4_2
   Reduced FMN + UTP => DUTP + FMN C17H19N4O9P + H2O  (cytosol)
   Genes: k141_1034_14

20. DUTP:uridine 5'-phosphotransferase, EC 2.7.1.48
   DUTP + Uridine => DUDP + H+ + UMP  (cytosol)
   Genes: k141_1624_44

21. UTP:uridine 5'-phosphotransferase, EC 2.7.1.48
   Uridine + UTP => H+ + UDP + UMP  (cytosol)
   Genes: k141_1624_44